Pathway: Fatty acid metabolism - Bradyrhizobium lupini
KEGG pathway blup01212
Organism: Bradyrhizobium lupini (Prokaryotes > Bacteria > Alphaproteobacteria > Bradyrhizobium)
The steps and any description are KEGG's general ones. This genome's genes are matched to them by orthology.
Only part of this genome's gene assignments is listed here.
Class: Pathway map

[Fatty acid biosynthesis, elongation (module M00083, complete in this genome)]
1. Acetyl-[acyl-carrier protein] + Malonyl-[acyl-carrier protein] => Acetoacetyl-[acp]. Acetyl-[acyl-carrier protein] + Malonyl-[acyl-carrier protein] <=> Acetoacetyl-[acp] + CO2 + Acyl-carrier protein (R04355, EC 2.3.1.179, 2.3.1.41). Catalysed by 3-oxoacyl-[acyl-carrier-protein] synthase I: fabB (AB3L03_16940); 3-oxoacyl-[acyl-carrier-protein] synthase II: fabF (AB3L03_09070).
2. Acetoacetyl-[acp] => (3R)-3-Hydroxybutanoyl-[acyl-carrier protein]. Reaction R04533.
3. (3R)-3-Hydroxybutanoyl-[acyl-carrier protein] => But-2-enoyl-[acyl-carrier protein]. (3R)-3-Hydroxybutanoyl-[acyl-carrier protein] <=> But-2-enoyl-[acyl-carrier protein] + H2O (R04428, EC 4.2.1.59). Catalysed by 3-hydroxyacyl-[acyl-carrier protein] dehydratase / trans-2-decenoyl-[acyl-carrier protein] isomerase: fabA (AB3L03_00940), fabA (AB3L03_16945).
4. But-2-enoyl-[acyl-carrier protein] => Butyryl-[acp]. Butyryl-[acp] + NAD+ <=> But-2-enoyl-[acyl-carrier protein] + NADH + H+ (R04429, EC 1.3.1.9). Catalysed by enoyl-[acyl-carrier protein] reductase I: fabI (AB3L03_08480), fabI (AB3L03_16935), fabI (AB3L03_28360). Alternatively: Butyryl-[acp] + NADP+ <=> But-2-enoyl-[acyl-carrier protein] + NADPH + H+ (R04430, EC 1.3.1.10). Catalysed by enoyl-[acyl-carrier protein] reductase I: fabI.
5. Butyryl-[acp] + Malonyl-[acyl-carrier protein] => 3-Oxohexanoyl-[acp]. Butyryl-[acp] + Malonyl-[acyl-carrier protein] <=> 3-Oxohexanoyl-[acp] + CO2 + Acyl-carrier protein (R04952, EC 2.3.1.179, 2.3.1.41). Catalysed by 3-oxoacyl-[acyl-carrier-protein] synthase I: fabB; 3-oxoacyl-[acyl-carrier-protein] synthase II: fabF.
6. 3-Oxohexanoyl-[acp] => (3R)-3-Hydroxyhexanoyl-[acyl-carrier protein]. Reaction R04953.
7. (3R)-3-Hydroxyhexanoyl-[acyl-carrier protein] => trans-Hex-2-enoyl-[acp]. (3R)-3-Hydroxyhexanoyl-[acyl-carrier protein] <=> trans-Hex-2-enoyl-[acp] + H2O (R04954, EC 4.2.1.59). Catalysed by 3-hydroxyacyl-[acyl-carrier protein] dehydratase / trans-2-decenoyl-[acyl-carrier protein] isomerase: fabA.
8. trans-Hex-2-enoyl-[acp] => Hexanoyl-[acp]. Hexanoyl-[acp] + NAD+ <=> trans-Hex-2-enoyl-[acp] + NADH + H+ (R04955, EC 1.3.1.9). Catalysed by enoyl-[acyl-carrier protein] reductase I: fabI. Alternatively: Hexanoyl-[acp] + NADP+ <=> trans-Hex-2-enoyl-[acp] + NADPH + H+ (R04956, EC 1.3.1.10). Catalysed by enoyl-[acyl-carrier protein] reductase I: fabI.
9. Hexanoyl-[acp] + Malonyl-[acyl-carrier protein] => 3-Oxooctanoyl-[acp]. Hexanoyl-[acp] + Malonyl-[acyl-carrier protein] <=> 3-Oxooctanoyl-[acp] + CO2 + Acyl-carrier protein (R04957, EC 2.3.1.179, 2.3.1.41). Catalysed by 3-oxoacyl-[acyl-carrier-protein] synthase I: fabB; 3-oxoacyl-[acyl-carrier-protein] synthase II: fabF.
10. 3-Oxooctanoyl-[acp] => (3R)-3-Hydroxyoctanoyl-[acyl-carrier protein]. Reaction R04536.
11. (3R)-3-Hydroxyoctanoyl-[acyl-carrier protein] => trans-Oct-2-enoyl-[acp]. (3R)-3-Hydroxyoctanoyl-[acyl-carrier protein] <=> trans-Oct-2-enoyl-[acp] + H2O (R04537, EC 4.2.1.59). Catalysed by 3-hydroxyacyl-[acyl-carrier protein] dehydratase / trans-2-decenoyl-[acyl-carrier protein] isomerase: fabA.
12. trans-Oct-2-enoyl-[acp] => Octanoyl-[acp]. Octanoyl-[acp] + NAD+ <=> trans-Oct-2-enoyl-[acp] + NADH + H+ (R04958, EC 1.3.1.9). Catalysed by enoyl-[acyl-carrier protein] reductase I: fabI. Alternatively: Octanoyl-[acp] + NADP+ <=> trans-Oct-2-enoyl-[acp] + NADPH + H+ (R04959, EC 1.3.1.10). Catalysed by enoyl-[acyl-carrier protein] reductase I: fabI.
13. Octanoyl-[acp] + Malonyl-[acyl-carrier protein] => 3-Oxodecanoyl-[acp]. Octanoyl-[acp] + Malonyl-[acyl-carrier protein] <=> 3-Oxodecanoyl-[acp] + CO2 + Acyl-carrier protein (R04960, EC 2.3.1.179, 2.3.1.41). Catalysed by 3-oxoacyl-[acyl-carrier-protein] synthase I: fabB; 3-oxoacyl-[acyl-carrier-protein] synthase II: fabF.
14. 3-Oxodecanoyl-[acp] => (3R)-3-Hydroxydecanoyl-[acyl-carrier protein]. Reaction R04534.
15. (3R)-3-Hydroxydecanoyl-[acyl-carrier protein] => trans-Dec-2-enoyl-[acp]. (3R)-3-Hydroxydecanoyl-[acyl-carrier protein] <=> trans-Dec-2-enoyl-[acp] + H2O (R04535, EC 4.2.1.59). Catalysed by 3-hydroxyacyl-[acyl-carrier protein] dehydratase / trans-2-decenoyl-[acyl-carrier protein] isomerase: fabA.
16. trans-Dec-2-enoyl-[acp] => Decanoyl-[acp]. Decanoyl-[acp] + NAD+ <=> trans-Dec-2-enoyl-[acp] + NADH + H+ (R04961, EC 1.3.1.9). Catalysed by enoyl-[acyl-carrier protein] reductase I: fabI. Alternatively: Decanoyl-[acp] + NADP+ <=> trans-Dec-2-enoyl-[acp] + NADPH + H+ (R04962, EC 1.3.1.10). Catalysed by enoyl-[acyl-carrier protein] reductase I: fabI.
17. Decanoyl-[acp] + Malonyl-[acyl-carrier protein] => 3-Oxododecanoyl-[acp]. Decanoyl-[acp] + Malonyl-[acyl-carrier protein] <=> 3-Oxododecanoyl-[acp] + CO2 + Acyl-carrier protein (R04963, EC 2.3.1.179, 2.3.1.41). Catalysed by 3-oxoacyl-[acyl-carrier-protein] synthase I: fabB; 3-oxoacyl-[acyl-carrier-protein] synthase II: fabF.
18. 3-Oxododecanoyl-[acp] => (3R)-3-Hydroxydodecanoyl-[acyl-carrier protein]. Reaction R04964.
19. (3R)-3-Hydroxydodecanoyl-[acyl-carrier protein] => trans-Dodec-2-enoyl-[acp]. (3R)-3-Hydroxydodecanoyl-[acyl-carrier protein] <=> trans-Dodec-2-enoyl-[acp] + H2O (R04965, EC 4.2.1.59). Catalysed by 3-hydroxyacyl-[acyl-carrier protein] dehydratase / trans-2-decenoyl-[acyl-carrier protein] isomerase: fabA.
20. trans-Dodec-2-enoyl-[acp] => Dodecanoyl-[acyl-carrier protein]. Dodecanoyl-[acyl-carrier protein] + NAD+ <=> trans-Dodec-2-enoyl-[acp] + NADH + H+ (R04724, EC 1.3.1.9). Catalysed by enoyl-[acyl-carrier protein] reductase I: fabI. Alternatively: Dodecanoyl-[acyl-carrier protein] + NADP+ <=> trans-Dodec-2-enoyl-[acp] + NADPH + H+ (R04725, EC 1.3.1.10). Catalysed by enoyl-[acyl-carrier protein] reductase I: fabI.
21. Dodecanoyl-[acyl-carrier protein] + Malonyl-[acyl-carrier protein] => 3-Oxotetradecanoyl-[acp]. Dodecanoyl-[acyl-carrier protein] + Malonyl-[acyl-carrier protein] <=> 3-Oxotetradecanoyl-[acp] + CO2 + Acyl-carrier protein (R04726, EC 2.3.1.179, 2.3.1.41). Catalysed by 3-oxoacyl-[acyl-carrier-protein] synthase I: fabB; 3-oxoacyl-[acyl-carrier-protein] synthase II: fabF.
22. 3-Oxotetradecanoyl-[acp] => (3R)-3-Hydroxytetradecanoyl-[acyl-carrier protein]. Reaction R04566.
23. (3R)-3-Hydroxytetradecanoyl-[acyl-carrier protein] => trans-Tetradec-2-enoyl-[acp]. (3R)-3-Hydroxytetradecanoyl-[acyl-carrier protein] <=> trans-Tetradec-2-enoyl-[acp] + H2O (R04568, EC 4.2.1.59). Catalysed by 3-hydroxyacyl-[acyl-carrier protein] dehydratase / trans-2-decenoyl-[acyl-carrier protein] isomerase: fabA.
24. trans-Tetradec-2-enoyl-[acp] => Tetradecanoyl-[acp]. Tetradecanoyl-[acp] + NAD+ <=> trans-Tetradec-2-enoyl-[acp] + NADH + H+ (R04966, EC 1.3.1.9). Catalysed by enoyl-[acyl-carrier protein] reductase I: fabI. Alternatively: Tetradecanoyl-[acp] + NADP+ <=> trans-Tetradec-2-enoyl-[acp] + NADPH + H+ (R04967, EC 1.3.1.10). Catalysed by enoyl-[acyl-carrier protein] reductase I: fabI.
25. Tetradecanoyl-[acp] + Malonyl-[acyl-carrier protein] => 3-Oxohexadecanoyl-[acp]. Tetradecanoyl-[acp] + Malonyl-[acyl-carrier protein] <=> 3-Oxohexadecanoyl-[acp] + CO2 + Acyl-carrier protein (R04968, EC 2.3.1.179, 2.3.1.41). Catalysed by 3-oxoacyl-[acyl-carrier-protein] synthase I: fabB; 3-oxoacyl-[acyl-carrier-protein] synthase II: fabF.
26. 3-Oxohexadecanoyl-[acp] => (3R)-3-Hydroxypalmitoyl-[acyl-carrier protein]. Reaction R04543.
27. (3R)-3-Hydroxypalmitoyl-[acyl-carrier protein] => trans-Hexadec-2-enoyl-[acp]. (3R)-3-Hydroxypalmitoyl-[acyl-carrier protein] <=> trans-Hexadec-2-enoyl-[acp] + H2O (R04544, EC 4.2.1.59). Catalysed by 3-hydroxyacyl-[acyl-carrier protein] dehydratase / trans-2-decenoyl-[acyl-carrier protein] isomerase: fabA.
28. trans-Hexadec-2-enoyl-[acp] => Hexadecanoyl-[acp]. Hexadecanoyl-[acp] + NAD+ <=> trans-Hexadec-2-enoyl-[acp] + NADH + H+ (R04969, EC 1.3.1.9). Catalysed by enoyl-[acyl-carrier protein] reductase I: fabI. Alternatively: Hexadecanoyl-[acp] + NADP+ <=> trans-Hexadec-2-enoyl-[acp] + NADPH + H+ (R04970, EC 1.3.1.10). Catalysed by enoyl-[acyl-carrier protein] reductase I: fabI.

[beta-Oxidation (module M00087, complete in this genome)]
1. Palmitoyl-CoA => trans-Hexadec-2-enoyl-CoA. Palmitoyl-CoA + FAD <=> trans-Hexadec-2-enoyl-CoA + FADH2 (R01279, EC 1.3.8.7). Catalysed by acyl-CoA dehydrogenase: AB3L03_06960, AB3L03_16000, AB3L03_25325.
2. trans-Hexadec-2-enoyl-CoA <=> (S)-3-Hydroxyhexadecanoyl-CoA. (S)-3-Hydroxyhexadecanoyl-CoA <=> trans-Hexadec-2-enoyl-CoA + H2O (R04738, EC 4.2.1.17). Catalysed by enoyl-CoA hydratase: AB3L03_06530.
3. (S)-3-Hydroxyhexadecanoyl-CoA <=> 3-Oxopalmitoyl-CoA. Reaction R04737.
4. 3-Oxopalmitoyl-CoA <=> Tetradecanoyl-CoA + Acetyl-CoA. Reaction R03991.
5. Tetradecanoyl-CoA => trans-Tetradec-2-enoyl-CoA. Tetradecanoyl-CoA + FAD <=> trans-Tetradec-2-enoyl-CoA + FADH2 (R03990, EC 1.3.8.7). Catalysed by acyl-CoA dehydrogenase: AB3L03_06960, AB3L03_16000, AB3L03_25325.
6. trans-Tetradec-2-enoyl-CoA <=> (S)-3-Hydroxytetradecanoyl-CoA. (S)-3-Hydroxytetradecanoyl-CoA <=> trans-Tetradec-2-enoyl-CoA + H2O (R04740, EC 4.2.1.17). Catalysed by enoyl-CoA hydratase: AB3L03_06530.
7. (S)-3-Hydroxytetradecanoyl-CoA <=> 3-Oxotetradecanoyl-CoA. Reaction R04739.
8. 3-Oxotetradecanoyl-CoA <=> Lauroyl-CoA + Acetyl-CoA. Reaction R03858.
9. Lauroyl-CoA => 2-trans-Dodecenoyl-CoA. Lauroyl-CoA + FAD <=> 2-trans-Dodecenoyl-CoA + FADH2 (R03857, EC 1.3.8.7). Catalysed by acyl-CoA dehydrogenase: AB3L03_06960, AB3L03_16000, AB3L03_25325.
10. 2-trans-Dodecenoyl-CoA <=> (S)-3-Hydroxydodecanoyl-CoA. (S)-3-Hydroxydodecanoyl-CoA <=> 2-trans-Dodecenoyl-CoA + H2O (R04170, EC 4.2.1.17). Catalysed by enoyl-CoA hydratase: AB3L03_06530.
11. (S)-3-Hydroxydodecanoyl-CoA <=> 3-Oxododecanoyl-CoA. Reaction R04741.
12. 3-Oxododecanoyl-CoA <=> Decanoyl-CoA + Acetyl-CoA. Reaction R04742.
13. Decanoyl-CoA => trans-Dec-2-enoyl-CoA. Decanoyl-CoA + FAD <=> trans-Dec-2-enoyl-CoA + FADH2 (R04754, EC 1.3.8.7). Catalysed by acyl-CoA dehydrogenase: AB3L03_06960, AB3L03_16000, AB3L03_25325.
14. trans-Dec-2-enoyl-CoA <=> (S)-Hydroxydecanoyl-CoA. (S)-Hydroxydecanoyl-CoA <=> trans-Dec-2-enoyl-CoA + H2O (R04744, EC 4.2.1.17). Catalysed by enoyl-CoA hydratase: AB3L03_06530.
15. (S)-Hydroxydecanoyl-CoA <=> 3-Oxodecanoyl-CoA. Reaction R04743.
16. 3-Oxodecanoyl-CoA <=> Octanoyl-CoA + Acetyl-CoA. Reaction R03778.
17. Octanoyl-CoA => trans-Oct-2-enoyl-CoA. Octanoyl-CoA + FAD <=> trans-Oct-2-enoyl-CoA + FADH2 (R03777, EC 1.3.8.7). Catalysed by acyl-CoA dehydrogenase: AB3L03_06960, AB3L03_16000, AB3L03_25325.
18. trans-Oct-2-enoyl-CoA <=> (S)-3-Hydroxyoctanoyl-CoA. (S)-3-Hydroxyoctanoyl-CoA <=> trans-Oct-2-enoyl-CoA + H2O (R04746, EC 4.2.1.17). Catalysed by enoyl-CoA hydratase: AB3L03_06530.
19. (S)-3-Hydroxyoctanoyl-CoA <=> 3-Oxooctanoyl-CoA. Reaction R04745.
20. 3-Oxooctanoyl-CoA <=> Hexanoyl-CoA + Acetyl-CoA. Reaction R04747.
21. Hexanoyl-CoA => trans-Hex-2-enoyl-CoA. Hexanoyl-CoA + FAD <=> trans-Hex-2-enoyl-CoA + FADH2 (R04751, EC 1.3.8.7). Catalysed by acyl-CoA dehydrogenase: AB3L03_06960, AB3L03_16000, AB3L03_25325.
22. trans-Hex-2-enoyl-CoA <=> (S)-Hydroxyhexanoyl-CoA. (S)-Hydroxyhexanoyl-CoA <=> trans-Hex-2-enoyl-CoA + H2O (R04749, EC 4.2.1.17). Catalysed by enoyl-CoA hydratase: AB3L03_06530.
23. (S)-Hydroxyhexanoyl-CoA <=> 3-Oxohexanoyl-CoA. Reaction R04748.
24. 3-Oxohexanoyl-CoA <=> Butanoyl-CoA + Acetyl-CoA. Acetyl-CoA + Butanoyl-CoA <=> CoA + 3-Oxohexanoyl-CoA (R01177, EC 2.3.1.9). Catalysed by acetyl-CoA C-acetyltransferase: AB3L03_06975, AB3L03_09550, AB3L03_14875, AB3L03_28185.
25. Butanoyl-CoA <=> Crotonoyl-CoA. Butanoyl-CoA + FAD <=> FADH2 + Crotonoyl-CoA (R01175, EC 1.3.8.7). Catalysed by acyl-CoA dehydrogenase: AB3L03_06960, AB3L03_16000, AB3L03_25325.
26. Crotonoyl-CoA <=> (S)-3-Hydroxybutanoyl-CoA. (S)-3-Hydroxybutanoyl-CoA <=> Crotonoyl-CoA + H2O (R03026, EC 4.2.1.17). Catalysed by enoyl-CoA hydratase: AB3L03_06530.
27. (S)-3-Hydroxybutanoyl-CoA <=> Acetoacetyl-CoA. Reaction R01975.
28. Acetoacetyl-CoA <=> Acetyl-CoA. 2 Acetyl-CoA <=> CoA + Acetoacetyl-CoA (R00238, EC 2.3.1.9). Catalysed by acetyl-CoA C-acetyltransferase: AB3L03_06975, AB3L03_09550, AB3L03_14875, AB3L03_28185.

[Further reactions]
- Acetyl-CoA => Malonyl-CoA. ATP + Acetyl-CoA + HCO3- <=> ADP + Orthophosphate + Malonyl-CoA (R00742, EC 6.4.1.2). Catalysed by acetyl-CoA carboxylase, biotin carboxylase subunit: accC (AB3L03_01485); acetyl-CoA carboxylase carboxyl transferase subunit beta: accD (AB3L03_17070); acetyl-CoA carboxylase biotin carboxyl carrier protein: accB (AB3L03_01480).
- Hexadecanoyl-[acp] => 3-Oxostearoyl-[acp]. Hexadecanoyl-[acp] + Malonyl-[acyl-carrier protein] <=> 3-Oxostearoyl-[acp] + Acyl-carrier protein + CO2 (R07762, EC 2.3.1.179, 2.3.1.41). Catalysed by 3-oxoacyl-[acyl-carrier-protein] synthase I: fabB; 3-oxoacyl-[acyl-carrier-protein] synthase II: fabF.
- (2E)-Octadecenoyl-[acp] => Octadecanoyl-[acyl-carrier protein]. (2E)-Octadecenoyl-[acp] + NADH + H+ <=> Octadecanoyl-[acyl-carrier protein] + NAD+ (R07765, EC 1.3.1.9). Catalysed by enoyl-[acyl-carrier protein] reductase I: fabI.

[Modules complete in this genome]
- Fatty acid biosynthesis, elongation (M00083)
- beta-Oxidation (M00087)
